Methionine and cysteine metabolism in Actinobacillus pleuropneumoniae serovar 1 str 4074
Subsystem of AGORA2 Actinobacillus pleuropneumoniae serovar 1 str 4074, a genome-scale metabolic model of Actinobacillus pleuropneumoniae serovar 1 str 4074, version 2.01. It holds 28 reactions and 32 genes.

1. homoserine O-trans-acetylase, EC 2.3.1.31
   Acetyl-CoA + L-homoserine <=> O-Acetyl-L-homoserine + CoA  (cytosol)
   Genes: 228399.5.484.peg
   MetaNetX MNXR3046

2. O-Acetyl-L-homoserine acetate-lyase, EC 2.5.1.49
   O-Acetyl-L-homoserine + Reduced thioredoxin + thiosulfate(2-) <=> Acetate + H+ + L-homocysteine + Sulfite + Oxidized thioredoxin  (cytosol)
   Genes: APPSER1_RS03690
   MetaNetX MNXR93985

3. cysteine synthase (Thiosulfate), EC 2.5.1.47
   O-Acetyl-L-serine + Reduced thioredoxin + thiosulfate(2-) <=> Acetate + L-cysteine + H+ + Sulfite + Oxidized thioredoxin  (cytosol)
   Genes: APPSER1_RS01310
   MetaNetX MNXR82091

4. Cysteine Desulfhydrase, EC 4.4.1.1
   L-cysteine + H2O => Hydrogen sulfide + Ammonium + Pyruvate  (cytosol)
   Genes: APPSER1_RS01675 or metC [WP_005596249.1]
   MetaNetX MNXR82085

5. cysteine synthase, EC 2.5.1.47
   O-Acetyl-L-serine + Hydrogen sulfide => Acetate + L-cysteine + H+  (cytosol)
   Genes: 228399.5.271_5.peg
   MetaNetX MNXR30965

6. Cysteine Transaminase, EC 2.6.1.1, 2.6.1.3
   2-Oxoglutarate + L-cysteine <=> L-glutamate + 3-mercaptopyruvate  (cytosol)
   Genes: rffA [WP_005598869.1]
   KEGG R00896; MetaNetX MNXR96990

7. 3-Mercaptopyruvate:Cyanide Sulfurtransferase, EC 2.8.1.2
   3-mercaptopyruvate + Sulfite => Pyruvate + thiosulfate(2-)  (cytosol)
   Genes: APPSER1_RS00665 or bioB [WP_005595801.1]
   Rhea 21743; KEGG R03105

8. 3-sulfolactate bisulfite-lyase
   3-Sulfolactate <=> H+ + Pyruvate + Sulfite  (cytosol)
   Genes: gloA [WP_005606902.1] or APPSER1_RS00985

9. 3-Mercaptolactate:NAD+ Oxidoreductase, EC 1.1.1.27
   3-Mercaptolactate + NAD+ <=> H+ + 3-mercaptopyruvate + NADH  (cytosol)
   Genes: APPSER1_RS09815
   MetaNetX MNXR69411

10. 3-Mercaptopyruvate Sulfurtransferase, EC 2.8.1.2
   hydrogen cyanide + 3-mercaptopyruvate => H+ + Pyruvate + thiocyanate  (cytosol)
   Genes: bioB [WP_005595801.1] or APPSER1_RS00665
   KEGG R03106; MetaNetX MNXR101422

11. O-Acetyl-L-homoserine succinate-lyase (adding cysteine), EC 2.5.1.48
   O-Acetyl-L-homoserine + L-cysteine => Acetate + L-cystathionine + H+  (cytosol)
   Genes: 228399.5.744.peg
   MetaNetX MNXR79604

12. cystathionine b-lyase, EC 4.4.1.8
   L-cystathionine + H2O => L-homocysteine + Ammonium + Pyruvate  (cytosol)
   Genes: 228399.5.347_18.peg
   MetaNetX MNXR93712

13. Cystathionine Beta-Synthase, EC 4.2.1.22
   L-homocysteine + L-serine => L-cystathionine + H2O  (cytosol)
   Genes: 228399.5.271_5.peg
   Rhea 10115; KEGG R01290; MetaNetX MNXR97019

14. O-succinylhomoserine lyase reversible, EC 4.2.99.9
   L-cysteine + O-Succinyl-L-homoserine <=> L-cystathionine + H+ + Succinate  (cytosol)
   Genes: DRF63_RS03645 [WP_043991798.1] or APPSER1_RS03600
   MetaNetX MNXR15065

15. homocysteine S-methyltransferase, EC 2.1.1.10
   S-Adenosyl-L-methionine + L-homocysteine => S-Adenosyl-L-homocysteine + H+ + L-methionine  (cytosol)
   Genes: 228399.5.1204.peg
   MetaNetX MNXR2929

16. Methyltransferase, EC 2.1.1.-
   5 Methyltetrahydropteroyltri L glutamate + S-Adenosyl-L-homocysteine + H+ <=> S-Adenosyl-L-methionine + Tetrahydropteroyltri L glutamate  (cytosol)
   Genes: APPSER1_RS06235 or DRF63_RS01675 [WP_005596247.1]
   MetaNetX MNXR29256

17. S-adenosyl-L-methionine:S-adenosyl-L-methionine 3-amino-3-carboxypropyltransferase
   3 S-Adenosyl-L-methionine <=> 3 5-Methylthioadenosine + 4 H+ + Nicotianamine  (cytosol)
   Genes: APPSER1_RS01310

18. S-adenosylhomocysteine nucleosidase reversible, EC 3.2.2.9
   S-Adenosyl-L-homocysteine + H2O <=> Adenine + S-Ribosyl-L-homocysteine  (cytosol)
   Genes: APPSER1_RS08720 and APPSER1_RS08720
   MetaNetX MNXR579

19. S-ribosylhomocysteine cleavage enzyme, EC 4.4.1.21
   S-Ribosyl-L-homocysteine => 4,5-dihydroxy-2,3-pentanedione + L-homocysteine  (cytosol)
   Genes: APPSER1_RS06545 or luxS [WP_005598178.1]
   MetaNetX MNXR4623

20. Homocysteine Methyltransferase, EC 2.1.1.10
   L-homocysteine + S-Methyl-L-methionine => H+ + 2 L-methionine  (cytosol)
   Genes: DRF63_RS05930 [WP_005597940.1] or APPSER1_RS05850
   MetaNetX MNXR2930

21. Methionine Adenosyltransferase, EC 2.5.1.6
   ATP + H2O + L-methionine => S-Adenosyl-L-methionine + phosphate + Diphosphate  (cytosol)
   Genes: APPSER1_RS05845
   Rhea 21083; KEGG R00177; MetaNetX MNXR101407

22. L-methionine-S-oxide reductase, reversible, EC 1.8.4.13, 1.8.4.14
   L-Methionine Sulfoxide + Reduced thioredoxin <=> H2O + L-methionine + Oxidized thioredoxin  (cytosol)
   Genes: APPSER1_RS05535
   MetaNetX MNXR83306

23. 5 methyltetrahydropteroyltriglutamate homocysteine S methyltransferase, EC 2.1.1.14
   5 Methyltetrahydropteroyltri L glutamate + L-homocysteine => L-methionine + Tetrahydropteroyltri L glutamate  (cytosol)
   Genes: 228399.5.1279_18.peg or 228399.5.920_20.peg
   MetaNetX MNXR7613

24. O-succinylhomoserine lyase (H2S), irreversible, EC 4.2.99.9
   Hydrogen sulfide + O-Succinyl-L-homoserine => H+ + L-homocysteine + Succinate  (cytosol)
   Genes: APPSER1_RS03690
   MetaNetX MNXR32404

25. RE3009C
   Phosphoadenosine phosphosulfate + Reduced thioredoxin => 2 H+ + adenosine 3,5-bismonophosphate(4-) + Sulfite + Oxidized thioredoxin  (cytosol)
   Genes: APPSER1_RS09785 and APPSER1_RS09785
   MetaNetX MNXR83571

26. Serine acetyltransferase (EC 2.3.1.30)
   Acetyl-CoA + L-serine => O-Acetyl-L-serine + CoA  (cytosol)
   Genes: 228399.5.1632_1.peg or 228399.5.974_2.peg
   MetaNetX MNXR4808

27. O-succinylhomoserine lyase (elimination)
   H2O + O-Succinyl-L-homoserine => 2-Oxobutanoate + H+ + Ammonium + Succinate  (cytosol)
   Genes: APPSER1_RS03600 or DRF63_RS03645 [WP_043991798.1]

28. L-Serine Ammonia-Lyase Ec:4.3.1.17
   L-serine => Ammonium + Pyruvate  (cytosol)
   Genes: APPSER1_RS04505 and APPSER1_RS04505
   MetaNetX MNXR84190